AGORA2 Staphylococcus aureus subsp aureus 71193: Arginine and proline metabolism
Organism: Staphylococcus aureus subsp aureus 71193
24 reactions and 25 genes.

1. 5-deoxyadenosine nuclosidase
   5-Deoxyadenosine + H2O => 5-deoxyribose + Adenine  (cytosol)

2. acetylornithine transaminase, EC 2.6.1.11
   N(2)-acetyl-L-ornithine + 2-Oxoglutarate <=> 2-acetamido-5-oxopentanoate + L-glutamate  (cytosol)
   Genes: 1155084.3.134_7.peg

3. ornithine transacetylase, EC 2.3.1.35
   N(2)-acetyl-L-ornithine + L-glutamate <=> N-acetyl-L-glutamate(2-) + Ornithine  (cytosol)
   Genes: 1155084.3.1804_17.peg

4. acetylglutamate kinase, EC 2.7.2.8
   N-acetyl-L-glutamate(2-) + ATP => N-acetyl-L-gamma-glutamyl phosphate(3-) + ADP  (cytosol)
   Genes: 1155084.3.133_19_1.peg

5. ornithine transaminase, EC 2.6.1.13
   2-Oxoglutarate + Ornithine => L-Glutamate 5-semialdehyde + L-glutamate  (cytosol)
   Genes: ST398NM01_RS00690

6. Adenosylmethionine Decarboxylase, EC 4.1.1.50
   S-Adenosyl-L-methionine + H+ => S-Adenosylmethioninamine + CO2  (cytosol)

7. allophanate hydrolase, EC 3.5.1.54
   Allophanate + H2O + 3 H+ => 2 CO2 + 2 Ammonium  (cytosol)
   Genes: (ST398NM01_RS07590 or ST398NM01_RS03390) and (ST398NM01_RS07595 or ST398NM01_RS03385)

8. amidase, EC 3.5.1.4
   4-Guanidinobutanamide + H2O => 4-Guanidinobutanoate + Ammonium  (cytosol)
   Genes: ST398NM01_RS09895

9. amidase, EC 3.5.1.4
   H2O + 2-Phenylacetamide => Ammonium + phenylacetate  (cytosol)
   Genes: ST398NM01_RS09895

10. amidase, EC 3.5.1.4
   Acetamide + H2O => Acetate + Ammonium  (cytosol)
   Genes: ST398NM01_RS09895

11. amidase, EC 3.5.1.4
   Acrylamide + H2O => acrylate + Ammonium  (cytosol)
   Genes: ST398NM01_RS09895

12. Arginine deiminase, EC 3.5.3.6
   L-arginine + H2O => L-citrulline + Ammonium  (cytosol)
   Genes: ST398NM01_RS13200

13. arginine decarboxylase, EC 4.1.1.19
   L-arginine + H+ => agmatinium(2+) + CO2  (cytosol)
   Genes: ST398NM01_RS02080

14. agmatinase, EC 3.5.3.11
   agmatinium(2+) + H2O => Putrescine + Urea  (cytosol)

15. urease, EC 3.5.1.5
   H2O + 2 H+ + Urea => CO2 + 2 Ammonium  (cytosol)
   Genes: (ST398NM01_RS11345 and ST398NM01_RS11340 and ST398NM01_RS11335) or (ST398NM01_RS11360 and ST398NM01_RS11365 and ST398NM01_RS11350 and ST398NM01_RS11355)

16. Carbamate kinase, EC 2.7.2.2
   ATP + CO2 + Ammonium <=> ADP + Carbamoyl phosphate + 2 H+  (cytosol)
   Genes: ST398NM01_RS05260 or ST398NM01_RS13185

17. L-Erythro-4-Hydroxyglutamate:2-Oxoglutarate Aminotransferase, EC 2.6.1.1
   2-Oxoglutarate + erythro-4-hydroxy-L-glutamate(1-) => 4-hydroxy-2-oxoglutarate(2-) + L-glutamate  (cytosol)
   Genes: ST398NM01_RS09500

18. methylthioadenosine nucleosidase, EC 3.2.2.16
   5-Methylthioadenosine + H2O => 5-Methylthio-D-ribose + Adenine  (cytosol)
   Genes: ST398NM01_RS07545 and ST398NM01_RS07545

19. Nitric Oxide Synthase (Intermediate Forming), EC 1.14.13.39
   L-arginine + H+ + NADPH + O2 => H2O + NADP+ + N-(omega)-Hydroxyarginine  (cytosol)
   Genes: ST398NM01_RS09330

20. N-(omega)-Hydroxyarginine,NADPH:oxygen oxidoreductase (nitric-oxide-forming), EC 1.14.13.165
   NADPH + 2 N-(omega)-Hydroxyarginine + 2 O2 => 2 L-citrulline + 2 H2O + H+ + NADP+ + 2 Nitric oxide  (cytosol)
   Genes: ST398NM01_RS09330

21. L-ProlineNADP+ 5-oxidoreductase, EC 1.5.1.2
   NADP+ + L-proline <=> 1-Pyrroline-5-carboxylate + 2 H+ + NADPH  (cytosol)
   Genes: ST398NM01_RS07060

22. L-ProlineNAD+ 5-Oxidoreductase, EC 1.5.1.2, 1.5.99.8
   NAD+ + L-proline => 1-Pyrroline-5-carboxylate + 2 H+ + NADH  (cytosol)
   Genes: ST398NM01_RS07060

23. Proline Dehydrogenase, EC 1.5.-.-, 1.5.99.8
   FAD + L-proline => 1-Pyrroline-5-carboxylate + FADH2 + H+  (cytosol)
   Genes: ST398NM01_RS08395

24. Proline dehydrogenase (trans-4-Hydroxy-L-proline), EC 1.5.99.8
   trans-4-hydroxy-L-proline + FAD <=> L-1-Pyrroline-3-hydroxy-5-carboxylate + FADH2 + H+  (cytosol)
   Genes: ST398NM01_RS08395